Organism: Bos taurus
Category: Metabolic
Propagated by homology from PW041982

## Summary
A triglyceride (TG, triacylglycerol, TAG, or triacylglyceride) is an ester derived from glycerol and three fatty acids. Triglycerides are the main constituents of body fat in humans and other animals, as well as vegetable fat. They are also present in the blood to enable the bidirectional transference of adipose fat and blood glucose from the liver, and are a major component of human skin oils. (Wikipedia) De novo biosynthesis of triglycerides is also known as the phosphatidic acid pathway, and it is mainly associated with the liver and adipose tissue. All membrane-localized enzymes are coloured dark green in the image. First, dihydroxyacetone phosphate (or glycerone phosphate) from glycolysis is used by the cytosolic enzyme glycerol-3-phosphate dehydrogenase [NAD(+)] to synthesize sn-glycerol 3-phosphate. Second, the mitochondrial outer membrane enzyme glycerol-3-phosphate acyltransferase esterifies an acyl-group to the sn-1 position of sn-glycerol 3-phosphate to form 1-acyl-sn-glycerol 3-phosphate (lysophosphatidic acid or LPA). The next three steps are localized to the endoplasmic reticulum membrane. The enzyme 1-acyl-sn-glycerol-3-phosphate acyltransferase converts LPA into phosphatidic acid (1,2-diacyl-sn-glycerol 3-phosphate) by esterifying an acyl-group to the sn-2 position of the glycerol backbone. Next, magnesium-dependent phosphatidate phosphatase catalyzes the conversion of phosphatidic acid into diacylglycerol. Last, the enzyme diacylglycerol O-acyltransferase synthesizes triacylglycerol from diacylglycerol and a fatty acyl-CoA.

## Reactions among these elements
1. Dihydroxyacetone phosphate + NADH => Glycerol 3-phosphate + NAD; catalyst: Glycerol-3-phosphate dehydrogenase [NAD(+)], cytoplasmic (GPD1)
2. Isoheneicosanoyl-CoA + Glycerol 3-phosphate => Coenzyme A + LysoPA(i-21:0/0:0); catalyst: Glycerol-3-phosphate acyltransferase (GNPAT)
3. LysoPA(i-21:0/0:0) + Octanoyl-CoA => Coenzyme A + PA(i-21:0/8:0); catalyst: 1-Acyl-sn-glycerol-3-phosphate acyltransferase
4. PA(i-21:0/8:0) + Water => DG(i-21:0/8:0/0:0) + Phosphate; catalyst: Phosphatidate phosphatase
5. DG(i-21:0/8:0/0:0) + Isohexadecanoyl-CoA => TG(i-21:0/8:0/i-16:0) + Coenzyme A; catalyst: Diacylglycerol O-acyltransferase

## Proteins
Glycerol-3-phosphate dehydrogenase [NAD(+)], cytoplasmic (GPD1, Q5EA88)

## Metabolites
DG(i-21:0/8:0/0:0); Dihydroxyacetone phosphate; Glycerol 3-phosphate; Isoheneicosanoyl-CoA; Isohexadecanoyl-CoA; LysoPA(i-21:0/0:0); NAD; NADH; Octanoyl-CoA; PA(i-21:0/8:0); TG(i-21:0/8:0/i-16:0)

Pathway: De Novo Triacylglycerol Biosynthesis TG(i-21:0/8:0/i-16:0) (PW166305)